GCA_000018045.1 (dienerlab/2026_strain_course): D-galactonate degradation
Organism: an organism or community that the file does not name
3 reactions and 5 genes.

1. D-Galactonate hydro-lyase (rxn02173_c0), EC 4.2.1.140, 4.2.1.6
   D-Galactonate -> H2O + 2-Dehydro-3-deoxy-D-galactonate  (cytosol)
   Genes: CP000822_1_91

2. ATP:2-dehydro-3-deoxy-galactonokinase (rxn02429_c0), EC 2.7.1.178, 2.7.1.58
   ATP + 2-Dehydro-3-deoxy-D-galactonate -> H+ + ADP + 2-Dehydro-3-deoxy-D-galactonate 6-phosphate  (cytosol)
   Genes: CP000822_1_3

3. 2-dehydro-3-deoxy-D-galactonate-6-phosphate D-glyceraldehyde-3-phosphate-lyase (pyruvate-forming) (rxn00783_c0), EC 4.1.2.55, 4.1.2.14
   2-Dehydro-3-deoxy-D-galactonate 6-phosphate <-> Pyruvate + Glyceraldehyde3-phosphate  (cytosol)
   Genes: CP000822_1_2983 or CP000822_1_4258 or CP000822_1_936